One subsystem of SRR9220433.asm1 (Gibbons-Lab/2021_microbiome_course_data), a genome-scale metabolic model of an organism or community that the file does not name: 20 reactions and 13 genes.
The model file names no subsystems; reactions are grouped by the subsystem or pathway that their identifiers have in BiGG, VMH, KEGG or MetaCyc, so a group may be only a fragment of its pathway.

1. Betaine-aldehyde dehydrogenase, EC 1.2.1.8
   Betaine aldehyde + H2O + NADP+ => Glycine betaine + 2 H+ + NADPH  (cytosol)
   Genes: k141_98_40

2. Glycine betaine demethylase
   Glycine betaine + H2O + O2 => N,N-Dimethylglycine + Formaldehyde + Hydrogen peroxide  (cytosol)
   Genes: k141_102_46

3. Dimethylglycine dehydrogenase
   N,N-Dimethylglycine + H2O + NAD+ <=> Formaldehyde + H+ + NADH + Sarcosine  (cytosol)
   Genes: k141_31_68 and k141_42_170

4. Sarcosine oxidase  tetrahydrofolate dependent
   O2 + Sarcosine + 5,6,7,8-Tetrahydrofolate => Glycine + Hydrogen peroxide + 5,10-Methylenetetrahydrofolate  (cytosol)
   Genes: k141_32_42

5. Creatinase
   Creatine cytosol + H2O => Sarcosine + Urea  (cytosol)
   Genes: k141_102_248

6. Carnitine 3 dehydrogenase
   L-Carnitine + NAD+ => 3 dehydrocarnitine + H+ + NADH  (cytosol)

7. 3 oxoacid CoA transferase  Succinyl CoA dehydrocarnitine
   3 dehydrocarnitine + Succinyl-CoA => 3 dehydrocarnitine coenzyme A + Succinate  (cytosol)
   Genes: k141_34_30 and k141_34_31

8. Glycine betaine CoA C acetyltransferase
   CoA + 3 dehydrocarnitine coenzyme A <=> Acetyl-CoA + Glycine betaine coenzyme A  (cytosol)
   Genes: k141_102_326

9. Glycine betaine CoA thioesterase
   Glycine betaine coenzyme A + H2O => CoA + Glycine betaine + H+  (cytosol)

10. Gamma glutamyl delta amino valeric acid hydrolase
   Gamma glutamyl gamma delta Aminovalerate acid + H2O => 5-Aminopentanoate + L-Glutamate  (cytosol)
   Genes: k141_25_136

11. Gamma glutamyl cadaverine synthase
   1,5-Diaminopentane + ATP + L-Glutamate => ADP + Gamma glutamyl cadaverine synthase + H+ + Phosphate  (cytosol)
   Genes: k141_25_135

12. Gamma glutamyl cadaverine oxidase
   Gamma glutamyl cadaverine synthase + H2O + O2 => Gamma glutamyl delta Aminopentanal + Hydrogen peroxide + Ammonium  (cytosol)
   Genes: k141_25_139

13. Gamma glutamyl delta aminovalerate dehydrogenase
   Gamma glutamyl delta Aminopentanal + H2O + NAD+ <=> Gamma glutamyl gamma delta Aminovalerate acid + 2 H+ + NADH  (cytosol)
   Genes: k141_25_138

14. Gamma glutamyl diaminopropane synthase
   1 3 Diaminopropane + ATP + L-Glutamate => ADP + Gamma glutamyl diaminopropane + H+ + Phosphate  (cytosol)
   Genes: k141_25_135

15. Gamma glutamyl diaminopropane oxidase
   Gamma glutamyl diaminopropane + H2O + O2 => Gamma glutamyl beta Aminopropion aldehyde + Hydrogen peroxide + Ammonium  (cytosol)
   Genes: k141_25_139

16. Gamma glutamyl beta aminopropionate dehydrogenase
   Gamma glutamyl beta Aminopropion aldehyde + H2O + NAD+ <=> Gamma glutamyl gamma beta Aminopropionate + 2 H+ + NADH  (cytosol)
   Genes: k141_25_138

17. Gamma glutamyl beta aminopropionic acid hydrolase
   Gamma glutamyl gamma beta Aminopropionate + H2O => Beta-Alanine + L-Glutamate  (cytosol)
   Genes: k141_25_136

18. Gamma glutamyl spermidine synthase
   ATP + L-Glutamate + Spermidine => ADP + Gamma glutamyl spermidine + H+ + Phosphate  (cytosol)
   Genes: k141_25_135

19. Gamma glutamyl spermidine oxidase
   Gamma glutamyl spermidine + H2O + O2 => 1 3 Diaminopropane + Gamma-glutamyl-gamma-butyraldehyde + Hydrogen peroxide  (cytosol)
   Genes: k141_25_139

20. Gamma glutamyl gamma aminobutyric acid dehydrogenase
   Gamma-glutamyl-gamma-butyraldehyde + H2O + NAD+ <=> Gamma-glutamyl-gamma aminobutyric acid + 2 H+ + NADH  (cytosol)
   Genes: k141_25_138

Subsystem: Alternate Carbon and Nitrogen source, Amines and Polyamines Metabolism